Heme synthesis in Ruminococcus albus 7
Subsystem of AGORA2 Ruminococcus albus 7, a genome-scale metabolic model of Ruminococcus albus 7, version 2.01. It holds 7 reactions and 1 gene.

1. Ferrochelatase, Cytosol (FCLTc)
   Fe2+ + Protoporphyrin → 2 proton + Protoheme  (cytosol)

2. glutamate-1-semialdehyde aminotransferase (G1SAT), EC 5.4.3.8
   L-Glutamate 1-semialdehyde ⇌ 5-Amino-4-oxopentanoate  (cytosol)

3. Porphobilinogen Synthase (PPBNGS), EC 4.2.1.24
   2 5-Amino-4-oxopentanoate → 2 Water + proton + Porphobilinogen  (cytosol)

4. Hydroxymethylbilane Synthase (HMBS), EC 2.5.1.61, 4.3.1.8
   Water + 4 Porphobilinogen → Hydroxymethylbilane + 4 Ammonium  (cytosol)

5. Uroporphyrinogen-Iii Synthase (UPP3S), EC 4.2.1.75
   Hydroxymethylbilane → Water + Uroporphyrinogen III  (cytosol)

6. Uroporphyrinogen Decarboxylase (Uroporphyrinogen Iii) (UPPDC1), EC 4.1.1.37
   4 proton + Uroporphyrinogen III → 4 Carbon dioxide + Coproporphyrinogen III  (cytosol)

7. Coproporphyrinogen Oxidase (O2 Required) (CPPPGO), EC 1.3.3.3
   Coproporphyrinogen III + 2 proton + O2 → 2 Carbon dioxide + 2 Water + Protoporphyrinogen IX  (cytosol)
   Genes: g.242552.CDS.1040